One subsystem of KBase model GCF_000008185.1, a genome-scale metabolic model of Treponema denticola ATCC 35405: 13 reactions and 7 genes.
The model file names no subsystems; reactions are grouped by the subsystem or pathway that their identifiers have in BiGG, VMH, KEGG or MetaCyc, so a group may be only a fragment of its pathway.

reaction | equation | compartment | EC | gene rule | PMID
Nicotinamide ribonucleotide phosphohydrolase | H2O + Nicotinamide ribonucleotide → Phosphate + N-Ribosylnicotinamide | cytosol | 3.1.3.5 | TDE_RS10660 [TDE2257] | -
N-Ribosylnicotinamide:orthophosphate ribosyltransferase | Phosphate + N-Ribosylnicotinamide ⇌ H+ + Nicotinamide + Ribose 1-phosphate | cytosol | 2.4.2.1 | deoD [TDE0463] | -
Nicotinate D-ribonucleoside:orthophosphate ribosyltransferase | Phosphate + Nicotinate D-ribonucleoside ⇌ H+ + Niacin + Ribose 1-phosphate | cytosol | 2.4.2.1 | deoD [TDE0463] | -
Nicotinate D-ribonucleotide:diphosphate phosphoribosyltransferase | PPi + Nicotinate ribonucleotide ⇌ PRPP + Niacin | cytosol | 2.4.2.11 | TDE_RS00845 [TDE0174] | -
Nicotinate-nucleotide:pyrophosphate phosphoribosyltransferase (carboxylating) | H+ + PRPP + Quinolinate → CO2 + PPi + Nicotinate ribonucleotide | cytosol | 2.4.2.19 | - | -
Nicotinate D-ribonucleotide phosphohydrolase | H2O + Nicotinate ribonucleotide → Phosphate + Nicotinate D-ribonucleoside | cytosol | 3.1.3.5 | TDE_RS10660 [TDE2257] | -
ATP:nicotinamide-nucleotide adenylyltransferase | ATP + Nicotinate ribonucleotide ⇌ PPi + Deamido-NAD | cytosol | 2.7.7.1, 2.7.7.18 | TDE_RS08375 [TDE1747] | -
Deamido-NAD+:L-glutamine amido-ligase (AMP-forming) | H2O + ATP + L-Glutamine + Deamido-NAD → NAD + PPi + AMP + L-Glutamate + 2 H+ | cytosol | 6.3.5.1 | TDE_RS06705 [TDE1400] | -
deamido-NAD+:ammonia ligase (AMP-forming) | ATP + NH3 + Deamido-NAD → NAD + PPi + AMP + 2 H+ | cytosol | 6.3.1.5, 6.3.5.1 | TDE_RS06705 [TDE1400] | -
NADPH:NAD+ oxidoreductase (B-specific) | NAD + NADPH ⇌ NADH + NADP | cytosol | 1.6.1.1, 1.6.1.2, 1.6.1.3 | TDE_RS05690 [TDE1188] | -
ATP:NAD+ 2'-phosphotransferase | ATP + NAD ⇌ NADP + ADP + H+ | cytosol | 2.7.1.23 | TDE_RS07615 [TDE1591] | -
L-aspartate:oxygen oxidoreductase | O2 + L-Aspartate → H2O2 + H+ + Iminoaspartate | cytosol | 1.4.3.16 | - | -
glycerone phosphate:iminosuccinate alkyltransferase (cyclizing) | Glycerone-phosphate + Iminoaspartate → 2 H2O + Phosphate + Quinolinate | cytosol | 2.5.1.72 | - | -

Subsystem: Nicotinate and nicotinamide metabolism